A KEGG organism pathway
Organism: Streptococcus pneumoniae AP200 (serotype 11A) (Prokaryotes > Bacteria > Bacilli > Streptococcus)
Derived from the reference map by orthology, which does not show that the pathway is active here.

Reactions
* Protoporphyrin => Heme. Protoporphyrin + Fe2+ <=> Heme + 2 H+ (R00310, EC 4.98.1.1). Catalysed by protoporphyrin/coproporphyrin ferrochelatase: SPAP_1189.
* Coproporphyrin III => Fe-coproporphyrin III. Fe-coproporphyrin III + 2 H+ <=> Coproporphyrin III + Fe2+ (R11329, EC 4.99.1.9). Catalysed by protoporphyrin/coproporphyrin ferrochelatase: SPAP_1189.

Compounds on the reference map, across all species
L-Glutamate; Heme; Glycine; L-Threonine; Cobamide coenzyme; 5-Aminolevulinate; Bilirubin; Biliverdin; Cytochrome c; Cob(II)alamin; Siroheme; Cob(I)alamin; Porphobilinogen; Aquacob(III)alamin; Hydroxymethylbilane; Uroporphyrinogen III; Protoporphyrinogen IX; Hemoglobin; Chlorophyllide; Protoporphyrin; Precorrin 2; Uroporphyrin III; 4,5-Dioxopentanoate; Cyanocobalamin; Protochlorophyllide; L-Glutamyl-tRNA(Glu); Transferrin[Fe(II)]2; Dimethylbenzimidazole; Transferrin[Fe(III)]2; (R)-1-Aminopropan-2-ol; Coproporphyrinogen III; Aminoimidazole ribotide; Magnesium protoporphyrin; (S)-4-Amino-5-oxopentanoate; D-1-Aminopropan-2-ol O-phosphate; Magnesium protoporphyrin monomethyl ester; N1-(5-Phospho-alpha-D-ribosyl)-5,6-dimethylbenzimidazole; Chlorophyll a; Chlorophyll b; Uroporphyrinogen I; Uroporphyrin I; Coproporphyrinogen I; Coproporphyrin I; Coproporphyrin III; Precorrin 3A; Cobyrinate; Cobinamide; alpha-Ribazole; Coenzyme F430; Sirohydrochlorin; Apoferritin; Apotransferrin; Oxyhemoglobin; Myoglobin; Cytochrome a; Catalase; Peroxidase; (3Z)-Phycocyanobilin; Bilirubin beta-diglucuronide; L-Urobilinogen; I-Urobilinogen; D-Urobilinogen; L-Urobilin; Urobilin; D-Urobilin; Pheophytin a; Bacteriopheophytin; (3Z)-Phycoerythrobilin; (3Z)-Phytochromobilin; Precorrin 6Y; Precorrin 6X; Hydrogenobyrinate; Precorrin 3B; Precorrin 4; Precorrin 8X; Precorrin 5; Hydrogenobyrinate a,c diamide; Cob(II)yrinate a,c diamide; Cob(I)yrinate a,c diamide; Adenosyl cobyrinate a,c diamide; Adenosyl cobyrinate hexaamide; Adenosyl cobinamide; Adenosyl cobinamide phosphate; Adenosine-GDP-cobinamide; Bacteriochlorophyll a; Bacteriochlorophyll b; Cobalt-sirohydrochlorin; Cobalt-precorrin 4; Cobalt-precorrin 6; Cobalt-dihydro-precorrin 6; Cobalt-precorrin 8; 15,16-Dihydrobiliverdin; 13(1)-Hydroxy-magnesium-protoporphyrin IX 13-monomethyl ester; 13(1)-Oxo-magnesium-protoporphyrin IX 13-monomethyl ester; Divinylprotochlorophyllide; Divinyl chlorophyllide a; Divinylchlorophyll a; Zn-Bacteriochlorophyll a; L-Threonine O-3-phosphate; Fe2+; Fe3+; Heme A; Heme O; Cobalt-precorrin 5A; Cobalt-precorrin 5B; Cobalt-precorrin 7; 7(1)-Hydroxychlorophyllide a; Chlorophyllide b; Cobalt-factor III; Pheophorbide a; Red chlorophyll catabolite; Pyropheophorbide a; Primary fluorescent chlorophyll catabolite; 7(1)-Hydroxychlorophyll a; 3-Vinylbacteriochlorophyllide a; 3-Hydroxyethylbacteriochlorophyllide a; 3-Hydroxyethylchlorophyllide a; Bacteriochlorophyllide a; Bacteriochlorophyllide b; 8-Ethyl-12-methyl-3-vinylbacteriochlorophyllide d; Bacteriochlorophyllide d; Bacteriochlorophyllide c; Bacteriochlorophyll d; Bacteriochlorophyll c; Ferritin; 5-Oxo-delta-bilirubin; Geranylgeranyl bacteriochlorophyllide a; Fe-coproporphyrin III; 8,12-Diethyl-3-vinylbacteriochlorophyllide d; 12-Ethyl-8-propyl-3-vinylbacteriochlorophyllide d; 12-Ethyl-8-isobutyl-3-vinylbacteriochlorophyllide d; 8-Ethyl-12-methylbacteriochlorophyllide d; 8,12-Diethylbacteriochlorophyllide d; 12-Ethyl-8-propylbacteriochlorophyllide d; 12-Ethyl-8-isobutylbacteriochlorophyllide d; Geranylgeranyl bacteriochlorophyllide b; Nickel-sirohydrochlorin; Nickel-sirohydrochlorin a,c-diamide; 15,17(3)-Seco-F430-17(3)-acid; Bacteriochlorophyllide e; Biliverdin-IX-delta; Biliverdin-IX-beta; 5-Hydroxybenzimidazole; 12,18-Didecarboxysiroheme; Dihydro-heme d1; Heme d1; 5-Methoxybenzimidazole; 5-Methoxy-6-methylbenzimidazole

The pathway described above: Porphyrin metabolism - Streptococcus pneumoniae AP200 (serotype 11A)
KEGG pathway snp00860
Class: Metabolism > Metabolism of cofactors and vitamins

Porphyrins are a group of chemical compounds with the backbone ring structure consisting of four linked pyrrole units. Metal complexes of porphyrins, as well as those of corrinoids with the one-carbon shorter ring structure, play important biological roles. They include iron-containing heme, magnesium-containing chlorophyll, nickel-containing coenzyme F430 and cobalt-containing cobamide (such as vitamin B12 coenzyme) as shown in this map.

Related pathways
* Purine metabolism; Alanine, aspartate and glutamate metabolism; Glycine, serine and threonine metabolism; Riboflavin metabolism
